One subsystem of 1430899.3 (emmamglass/ProbioticsAndWomensHealth), a genome-scale metabolic model of Listeria fleischmannii 1991: 19 reactions and 26 genes.
The model file names no subsystems; reactions are grouped by the subsystem or pathway that their identifiers have in BiGG, VMH, KEGG or MetaCyc, so a group may be only a fragment of its pathway.
The model names genes by KEGG entries, such as lgz:NCTC10812_01089. These are probably homologs, not this organism's own genes.

- Shikimate + ATP ⇌ 3-phosphoshikimate + ADP + H+ in the cytosol. ATP:shikimate 3-phosphotransferase (EC 2.7.1.71), encoded by lgz:NCTC10812_01089.
- Phosphoenolpyruvate + 3-phosphoshikimate → 5-O--1-Carboxyvinyl-3-phosphoshikimate + Phosphate in the cytosol. 3-Phosphoshikimate 1-Carboxyvinyltransferase (EC 2.5.1.19), encoded by emg:BBD33_02220 or lwe:lwe1949.
- 5-O--1-Carboxyvinyl-3-phosphoshikimate → Phosphate + Chorismate in the cytosol. Chorismate Synthase (EC 4.2.3.5), encoded by liv:LIV_1908.
- L-Glutamine + Chorismate → Pyruvate + L-Glutamate + Anthranilate + H+ in the cytosol. ANS (EC 4.1.3.27), encoded by lgz:NCTC10812_01640 or lwi:UE46_10170 or vpi:BW732_02255 or bba:Bd0234.
- Anthranilate + PRPP → PPi + H+ + N-5-phosphoribosyl-anthranilate in the cytosol. ANPRT (EC 2.4.2.18), encoded by daa:AKL17_1428 or lmh:LMHCC_0931.
- N-5-phosphoribosyl-anthranilate ⇌ 1-(2-carboxyphenylamino)-1-deoxyribulose 5-phosphate in the cytosol. Pra Isomerase (EC 5.3.1.24), encoded by lmoj:LM220_07532.
- H+ + 1-(2-carboxyphenylamino)-1-deoxyribulose 5-phosphate → Indoleglycerol phosphate + H2O + CO2 in the cytosol. 1-(2-Carboxyphenylamino)-1-deoxy-D-ribulose-5-phosphate (EC 4.1.1.48), encoded by lwe:lwe1646.
- Indoleglycerol phosphate ⇌ indol + Glyceraldehyde3-phosphate in the cytosol. (1S,2R)-1-C-(Indol-3-Yl)Glycerol 3-Phosphate D-Glyceraldehyde-3-Phosphate-Lyase (EC 4.1.2.8, 4.2.1.20), encoded by lsg:lse_1549 or lwe:lwe1643.
- L-Serine + indol → L-Tryptophan + H2O in the cytosol. L-Serine hydro-lyase (adding indoleglycerol-phosphate) (EC 4.2.1.122, 4.2.1.20), encoded by lsg:lse_1549 or lwe:lwe1643.
- NH3 + Chorismate → H2O + Pyruvate + H+ + Anthranilate in the cytosol. Chorismate Pyruvate-Lyase (Amino-Accepting; Anthranilate-Forming) (EC 4.1.3.27), encoded by lgz:NCTC10812_01640 or lwi:UE46_10170 or vpi:BW732_02255 or bba:Bd0234.
- Chorismate → Prephenate in the cytosol. Chorismate Mutase (EC 5.4.99.5), encoded by liv:LIV_1906 or lii:JL52_08155.
- Pretyrosine + Oxaloacetate ⇌ L-Aspartate + Prephenate in the cytosol. L-arogenate:2-oxoglutarate aminotransferase (EC 2.6.1.57, 2.6.1.78), encoded by mdv:C5Q96_00430.
- NAD + Prephenate → NADH + CO2 + p-hydroxyphenylpyruvate in the cytosol. Prephenate Dehydrogenase (EC 1.3.1.12), encoded by lmh:LMHCC_0632.
- H+ + Prephenate → H2O + CO2 + Phenylpyruvate in the cytosol. Prephenate Dehydratase (EC 4.2.1.51, 4.2.1.91), encoded by lin:lin1571 or bfd:NCTC4823_02427 or haa:A5892_18630 or svc:STVA_04140.
- NADP + Shikimate ⇌ 3-Dehydroshikimate + NADPH + H+ in the cytosol. Shikimate 5-Dehydrogenase (EC 1.1.1.25, 1.1.1.282), encoded by msu:MS0133 or lin:lin1525.
- 5-Dehydroquinate ⇌ H2O + 3-Dehydroshikimate in the cytosol. 3-DEHYDROQUINATE-DEHYDRATASE-RXN (EC 4.2.1.10), encoded by lmos:LMOSLCC7179_0464.
- H2O + Phosphoenolpyruvate + D-Erythrose4-phosphate → Phosphate + DAHP in the cytosol. Dahpsyn-Rxn.N (EC 2.5.1.54, 4.1.2.15), encoded by lii:JL52_08155.
- DAHP → Phosphate + 5-Dehydroquinate in the cytosol. 3-Dehydroquinate-Synthase-Rxn.D (EC 4.2.3.4), encoded by lmoj:LM220_14788.
- H+ + Pretyrosine → H2O + CO2 + L-Phenylalanine in the cytosol. L-Arogenate hydro-lyase (decarboxylating) (EC 4.2.1.51, 4.2.1.91), encoded by lin:lin1571 or bfd:NCTC4823_02427 or haa:A5892_18630 or svc:STVA_04140.

Subsystem: Phenylalanine, tyrosine and tryptophan biosynthesis